Organism: Rattus norvegicus
Category: Metabolic

Reactions and transport
1. NADH + Dihydroxyacetone phosphate + Hydrogen Ion => NAD + Glycerol 3-phosphate; catalysed by Glycerol-3-phosphate dehydrogenase [NAD(+)], cytoplasmic (Gpd1l)
2. Anteisopentacosanoyl-CoA + Glycerol 3-phosphate => Coenzyme A + LPA(a-25:0/0:0); catalysed by Glycerol-3-phosphate acyltransferase 2, mitochondrial (Gpat2)
3. Transport: LPA(a-25:0/0:0) [Mitochondrial Outer Membrane] => LPA(a-25:0/0:0) [Endoplasmic Reticulum Membrane]
4. LPA(a-25:0/0:0) + Lauroyl-CoA => Coenzyme A + PA(a-25:0/12:0); catalysed by 1-acylglycerol-3-phosphate O-acyltransferase 1
5. Water + PA(a-25:0/12:0) => Phosphate + DG(a-25:0/12:0/0:0); catalysed by Lipin 2
6. Tetradecanoyl-CoA + DG(a-25:0/12:0/0:0) => Coenzyme A + TG(a-25:0/12:0/14:0); catalysed by Diacylglycerol O-acyltransferase (Dgat1)

Linked pathways
Glycolysis via Dihydroxyacetone phosphate

Proteins
Glycerol-3-phosphate dehydrogenase [NAD(+)] (Gpd1l, D3ZAP9); Glycerol-3-phosphate acyltransferase 2, mitochondrial (Gpat2, D3ZI76); 1-acylglycerol-3-phosphate O-acyltransferase 1; Lipin 2; Diacylglycerol O-acyltransferase 1 (Dgat1, Q9ERM3)

Metabolites
Anteisopentacosanoyl-CoA; Coenzyme A; DG(a-25:0/12:0/0:0); Dihydroxyacetone phosphate; Glycerol 3-phosphate; Hydrogen Ion; LPA(a-25:0/0:0); Lauroyl-CoA; NAD; NADH; PA(a-25:0/12:0); Phosphate; TG(a-25:0/12:0/14:0); Tetradecanoyl-CoA; Water

Summary
A triglyceride (TG, triacylglycerol, TAG, or triacylglyceride) is an ester derived from glycerol and three fatty acids. Triglycerides are the main constituents of body fat in humans and other animals, as well as vegetable fat. They are also present in the blood to enable the bidirectional transference of adipose fat and blood glucose from the liver, and are a major component of human skin oils (Wikipedia). De novo biosynthesis of triglycerides is also known as the phosphatidic acid pathway, and it is mainly associated with the liver and adipose tissue. All membrane-localized enzymes are coloured dark green in the image. First, dihydroxyacetone phosphate (or glycerone phosphate) from glycolysis is used by the cytosolic enzyme glycerol-3-phosphate dehydrogenase [NAD(+)] to synthesize sn-glycerol 3-phosphate. Second, the mitochondrial outer membrane enzyme glycerol-3-phosphate acyltransferase esterifies an acyl-group to the sn-1 position of sn-glycerol 3-phosphate to form 1-acyl-sn-glycerol 3-phosphate (lysophosphatidic acid or LPA). The next three steps are localized to the endoplasmic reticulum membrane. The enzyme 1-acyl-sn-glycerol-3-phosphate acyltransferase converts LPA into phosphatidic acid (1,2-diacyl-sn-glycerol 3-phosphate) by esterifying an acyl-group to the sn-2 position of the glycerol backbone. Next, magnesium-dependent phosphatidate phosphatase catalyzes the conversion of phosphatidic acid into diacylglycerol. Last, the enzyme diacylglycerol O-acyltransferase synthesizes triacylglycerol from diacylglycerol and a fatty acyl-CoA.

Pathway: De Novo Triacylglycerol Biosynthesis TG(a-25:0/12:0/14:0) (SMP0106962, PW108003)